One subsystem of Path2Models BMID000000142801, a genome-scale metabolic model of Klebsiella pneumoniae KCTC 2242: 20 reactions and 17 genes.
The model assigns no subsystems; reactions are grouped by the KEGG pathway of their KEGG reaction, so a group may be only a fragment of its pathway. Arrows are two-way because the pipeline did not curate directions.

1. D-glycero-beta-D-manno-heptose-7-phosphate aldose-ketose-isomerase, EC 5.3.1.28
   sedoheptulose 7-phosphate(2-) <-> D-glycero-beta-D-manno-heptose 7-phosphate  (intracellular)
   Genes: KPN2242_03595

2. ATP:D-glycero-beta-D-manno-heptose 7-phosphate 1-phosphotransferase, EC 2.7.1.167
   H(+) + D-glycero-beta-D-manno-heptose 1,7-bisphosphate + ADP <-> D-glycero-beta-D-manno-heptose 7-phosphate + ATP  (intracellular)
   Genes: KPN2242_20365

3. D-glycero-beta-D-manno-heptose 1,7-bisphosphate 7-phosphohydrolase, EC 3.1.3.82
   D-glycero-beta-D-manno-heptose 1,7-bisphosphate + H2O <-> D-glycero-beta-D-manno-heptose 1-phosphate + phosphate  (intracellular)
   Genes: KPN2242_03520

4. ATP:D-glycero-beta-D-manno-heptose 1-phosphate adenylyltransferase, EC 2.7.7.70
   H(+) + D-glycero-beta-D-manno-heptose 1-phosphate + ATP <-> diphosphate(3-) + ADP-D-glycero-D-manno-heptose(2-)  (intracellular)
   Genes: KPN2242_20365

5. ADP-D-glycero-D-manno-heptose 6-epimerase, EC 5.1.3.20
   ADP-D-glycero-D-manno-heptose(2-) <-> ADP-L-glycero-beta-D-manno-heptose  (intracellular)
   Genes: KPN2242_22875

6. CTP:3-deoxy-D-manno-octulosonate cytidylyltransferase, EC 2.7.7.38
   H(+) + diphosphate(3-) + CMP-3-deoxy-D-manno-octulosonate <-> CTP(3-) + 3-deoxy-D-manno-octulosonate  (intracellular)
   Genes: KPN2242_07795

7. 3-Deoxy-D-manno-octulosonate-8-phosphate 8-phosphohydrolase, EC 3.1.3.45
   phosphate + 3-deoxy-D-manno-octulosonate <-> 8-phosphonato-3-deoxy-D-manno-oct-2-ulosonate(3-) + H2O  (intracellular)
   Genes: KPN2242_21115

8. phosphoenolpyruvate:D-arabinose-5-phosphate C-(1-carboxyvinyl)transferase (phosphate-hydrolysing, 2-carboxy-2-oxoethyl-forming), EC 2.5.1.55, 4.1.2.16
   D-arabinose 5-phosphate + H2O + phosphoenolpyruvate <-> 8-phosphonato-3-deoxy-D-manno-oct-2-ulosonate(3-) + phosphate  (intracellular)
   Genes: KPN2242_14160

9. R05075, EC 2.3.1.-
   holo-[acyl-carrier protein] + Kdo2-lipid A(6-) <-> (KDO)2-(lauroyl)-lipid IVA + myristoyl-[acyl-carrier protein]  (intracellular)
   Genes: KPN2242_14830

10. R05146, EC 2.3.1.-
   (KDO)2-(lauroyl)-lipid IVA + holo-[acyl-carrier protein] <-> a dodecanoyl-[acp] + (KDO)2-lipid IVA  (intracellular)
   Genes: KPN2242_05260 or KPN2242_08405

11. CMP-3-deoxy-D-manno-oct-2-ulosonate:(KDO)-lipid IVA 3-deoxy-D-manno-oct-2-ulosonate transferase, EC 2.4.99.13
   H(+) + CMP + (KDO)2-lipid IVA <-> (KDO)-lipid IVA + CMP-3-deoxy-D-manno-octulosonate  (intracellular)
   Genes: KPN2242_22930

12. CMP-3-deoxy-D-manno-oct-2-ulosonate:lipid IVA 3-deoxy-D-manno-oct-2-ulosonate transferase, EC 2.4.99.12
   H(+) + (KDO)-lipid IVA + CMP <-> lipid IVA(4-) + CMP-3-deoxy-D-manno-octulosonate  (intracellular)
   Genes: KPN2242_22930

13. ATP:2,3,2',3'-tetrakis(3-hydroxytetradecanoyl)-D-glucosaminyl-beta-D-1,6-glucosaminyl-alpha-phosphate 4-O'-phosphotransferase, EC 2.7.1.130
   H(+) + lipid IVA(4-) + ADP <-> lipid A disaccharide + ATP  (intracellular)
   Genes: KPN2242_07780

14. UDP-2,3-bis(3-hydroxytetradecanoyl)glucosamine:2,3-bis-(3-hydroxytetradecanoyl)-alpha-D-glucosaminyl-1-phosphate 2,3-bis(3-hydroxytetradecanoyl)-glucosaminyltransferase, EC 2.4.1.182
   H(+) + lipid A disaccharide + UDP <-> UDP-2,3-bis(3-hydroxytetradecanoyl)-D-glucosamine(2-) + lipid X(2-)  (intracellular)
   Genes: KPN2242_03425

15. UDP-2,3-bis[(3R)-3-hydroxymyristoyl]-alpha-D-glucosamine 2,3-bis[(3R)-3-hydroxymyristoyl]-beta-D-glucosaminyl 1-phosphate phosphohydrolase, EC 3.6.1.54
   2 H(+) + lipid X(2-) + UMP(2-) <-> UDP-2,3-bis(3-hydroxytetradecanoyl)-D-glucosamine(2-) + H2O  (intracellular)
   Genes: KPN2242_04810

16. (3R)-3-hydroxymyristoyl-[acyl-carrier protein]:UDP-3-O-[(3R)-3-hydroxymyristoyl]-alpha-D-glucosamine N-acetyltransferase, EC 2.3.1.191
   UDP-2,3-bis(3-hydroxytetradecanoyl)-D-glucosamine(2-) + holo-[acyl-carrier protein] <-> (3R)-3-Hydroxytetradecanoyl-[acyl-carrier protein] + UDP-3-O-[(3R)-3-hydroxytetradecanoyl]-D-glucosamine(1-)  (intracellular)
   Genes: KPN2242_03410

17. (R)-3-Hydroxytetradecanoly-[acyl-carrier-protein]:UDP-N-acetyl-glucosamine 3-O-(3-hydroxytetradecanoyl)transferase, EC 2.3.1.129
   UDP-3-O-[(3R)-3-hydroxytetradecanoyl]-N-acetyl-alpha-D-glucosamine + holo-[acyl-carrier protein] <-> (3R)-3-Hydroxytetradecanoyl-[acyl-carrier protein] + UDP-N-acetyl-alpha-D-glucosamine(2-)  (intracellular)
   Genes: KPN2242_03420

18. UDP-3-O-[(3R)-3-hydroxymyristoyl]-N-acetylglucosamine amidohydrolase, EC 3.5.1.108
   H2O + UDP-3-O-[(3R)-3-hydroxytetradecanoyl]-N-acetyl-alpha-D-glucosamine <-> UDP-3-O-[(3R)-3-hydroxytetradecanoyl]-D-glucosamine(1-) + acetate  (intracellular)
   Genes: KPN2242_02935

19. D-glycero-alpha-D-manno-heptose 1,7-bisphosphate 7-phosphohydrolase, EC 3.1.3.83
   H2O + D-glycero-alpha-D-manno-heptose 1,7-bisphosphate <-> D-glycero-alpha-D-manno-heptose 1-phosphate + phosphate  (intracellular)
   Genes: KPN2242_03520

20. D-glycero-alpha-D-manno-heptose 7-phosphate aldose-ketose-isomerase, EC 5.3.1.28
   sedoheptulose 7-phosphate(2-) <-> D-glycero-alpha-D-manno-heptose 7-phosphate  (intracellular)
   Genes: KPN2242_03595

Subsystem: Lipopolysaccharide biosynthesis